SRR9274874.asm1 (Gibbons-Lab/2021_microbiome_course_data): Transport, ABC system
Organism: an organism or community that the file does not name
7 reactions and 6 genes.
The model file names no subsystems; reactions are grouped by the subsystem or pathway that their identifiers have in BiGG, VMH, KEGG or MetaCyc, so a group may be only a fragment of its pathway.

1. GABA transport via ABC system  periplasm
   4-Aminobutanoate [periplasm] + ATP [cytosol] + H2O [cytosol] -> 4-Aminobutanoate [cytosol] + ADP [cytosol] + H+ [cytosol] + Phosphate [cytosol]
   Genes: k141_239_117

2. L Alaninylglutamate  LalaLglu  transport via ABC system  periplasm
   L-alanine-L-glutamate [periplasm] + ATP [cytosol] + H2O [cytosol] -> L-alanine-L-glutamate [cytosol] + ADP [cytosol] + H+ [cytosol] + Phosphate [cytosol]
   Genes: k141_155_4

3. Carnosine transport via ABC system  periplasm
   ATP [cytosol] + L-Carnosine [periplasm] + H2O [cytosol] -> ADP [cytosol] + L-Carnosine [cytosol] + H+ [cytosol] + Phosphate [cytosol]
   Genes: k141_155_4

4. Phenylacetaldehyde transport via ABC system  periplasm
   ATP [cytosol] + H2O [cytosol] + Phenylacetaldehyde [periplasm] -> ADP [cytosol] + H+ [cytosol] + Phenylacetaldehyde [cytosol] + Phosphate [cytosol]
   Genes: k141_217_3

5. Phenyl ethylamine transport via ABC system  periplasm
   ATP [cytosol] + H2O [cytosol] + Phenethylamine [periplasm] -> ADP [cytosol] + H+ [cytosol] + Phenethylamine [cytosol] + Phosphate [cytosol]
   Genes: k141_217_3

6. Siroheme transport via ABC system  periplasm to cytosol
   ATP [cytosol] + H2O [cytosol] + Siroheme [periplasm] -> ADP [cytosol] + H+ [cytosol] + Phosphate [cytosol] + Siroheme [cytosol]
   Genes: k141_321_14 and k141_496_140

7. Urea transport via ABC system (periplasm)
   ATP [cytosol] + H2O [cytosol] + Urea [periplasm] -> ADP [cytosol] + H+ [cytosol] + Phosphate [cytosol] + Urea [cytosol]
   Genes: k141_22_29